One subsystem of Model Exported from COBRA Toolbox (emilpaulitz/PCM), a genome-scale metabolic model of an organism or community that the file does not name: 3 reactions and 10 genes.

1. D-Ribulose-5-phosphate 3-epimerase, EC 5.1.3.1
   Ribulose 5-phosphate <-> Xylulose 5-phosphate  (chloroplast)
   Genes: LOC109833913 or LOC109848060 or lcl_NC_033796.1_prot_XP_020257362.1_2383 or lcl_NC_033800.1_prot_XP_020272958.1_4191

2. D-Fructose 6-phosphate:D-glyceraldehyde-3-phosphate glycolaldehyde transferase, EC 2.2.1.1
   D-Fructose 6-phosphate + Glyceraldehyde 3-phosphate <-> 2 H+, proton + Xylulose 5-phosphate + Erythrose 4-phosphate  (chloroplast)
   Genes: lcl_NC_033797.1_prot_XP_020260770.1_1429 or lcl_NC_033800.1_prot_XP_020272032.1_3276 or lcl_NC_033803.1_prot_XP_020247525.1_183 or lcl_NC_033803.1_prot_XP_020247526.1_182

3. sedoheptulose-7-phosphate:D-glyceraldehyde-3-phosphate glyceronetransferase, EC 2.2.1.2
   2 H+, proton + Glyceraldehyde 3-phosphate + Sedoheptulose 7-phosphate <-> D-Fructose 6-phosphate + Erythrose 4-phosphate  (chloroplast)
   Genes: LOC109825390 or LOC109831487

Genes: lcl_NC_033797.1_prot_XP_020260770.1_1429, lcl_NC_033800.1_prot_XP_020272032.1_3276, lcl_NC_033803.1_prot_XP_020247525.1_183, lcl_NC_033803.1_prot_XP_020247526.1_182, LOC109833913, LOC109848060, lcl_NC_033796.1_prot_XP_020257362.1_2383, lcl_NC_033800.1_prot_XP_020272958.1_4191, LOC109825390, LOC109831487

Subsystem: MetaCyc:pentose phosphate pathway (non-oxidative branch) I